Vitamin B6 metabolism in Dictyoglomus thermophilum (strain ATCC 35947 / DSM 3960 / H-6-12)
Subsystem of Path2Models BMID000000140912, a genome-scale metabolic model of Dictyoglomus thermophilum (strain ATCC 35947 / DSM 3960 / H-6-12). It holds 3 reactions and 5 genes.
The model assigns no subsystems; reactions are grouped by the KEGG pathway of their KEGG reaction, so a group may be only a fragment of its pathway. Arrows are two-way because the pipeline did not curate directions.

reaction | equation | compartment | EC | gene rule | PMID
MNXR60414_i: Pyridoxal 5-phosphate synthase | H(+) + pyridoxal 5'-phosphate + 3 H2O + L-glutamate + phosphate <-> D-ribulose 5-phosphate(2-) + L-glutamine zwitterion + D-glyceraldehyde 3-phosphate | intracellular | 4.3.3.6 | DICTH_1373 or DICTH_1374 | -
MNXR239_i: O-Phospho-4-hydroxy-L-threonine phospho-lyase (adding water) | H2O + 4-(phosphonooxy)-L-threonine <-> 4-hydroxy-L-threonine + phosphate | intracellular | 4.2.3.1 | DICTH_1253 | -
MNXR6819_i: Pyridoxal:NAD+ 4-oxidoreductase | H(+) + NADH(2-) + 4-pyridoxolactone <-> pyridoxal + NAD(+) | intracellular | 1.1.1.107 | MetaCyc_GHF9_306_MONOMER or MetaCyc_GHF9_374_MONOMER | -